AGORA2 Enterococcus faecium UAA719, a genome-scale metabolic model of Enterococcus faecium UAA719: subsystems with one or two reactions

1. 4-oxalocrotonate tautomerase, EC 5.3.2.6
   2-Hydroxymuconate ⇌ 4-Oxalocrotonate  (cytosol)
   Genes: SK7_RS14360
2. 4-carboxymuconolactone decarboxylase, EC 4.1.1.44
   2-Carboxy-2,5-dihydro-5-oxofuran-2-acetate + H+ → 5-Oxo-4,5-dihydrofuran-2-acetate + CO2  (cytosol)
   Genes: SK7_RS11895
Subsystem: Benzoate degradation

1. acetolactate decarboxylase, EC 4.1.1.5
   (S)-2-Acetolactate + H+ → (R)-Acetoin + CO2  (cytosol)
   Genes: SK7_RS12015
2. acetoin dehydrogenase complex, EC 2.3.1.190
   (R)-Acetoin + CoA + NAD+ ⇌ Acetaldehyde + Acetyl-CoA + H+ + NADH  (cytosol)
Subsystem: Butanoate metabolism

1. Acetyl Coenzyme A Acp Transacylase, EC 2.3.1.38
   acyl carrier protein + Acetyl-CoA ⇌ Acetyl-ACP + CoA  (cytosol)
   Genes: SK7_RS14470 and SK7_RS14450
2. Malonyl Coenzyme A-Acp Transacylase, EC 2.3.1.85
   acyl carrier protein + Malonyl-CoA ⇌ CoA + Malonyl-[acyl-carrier protein]  (cytosol)
   Genes: SK7_RS14460 or SK7_RS05050
Subsystem: Fatty acid oxidation

1. 2 aminoethylphosphonate pyruvate transaminase, EC 2.6.1.37
   (2-Aminoethyl)phosphonate + Pyruvate → L-alanine + Phosphonoacetaldehyde  (cytosol)
   Genes: SK7_RS17485
Subsystem: Phosphonate and phosphinate metabolism

1. L-ascorbate 6-phosphate lactonase, EC 3.1.1.-
   L-ascorbate-6-phosphate + H2O → 3-keto-L-gulonate-6-phosphate + H+  (cytosol)
   Genes: SK7_RS07615
Subsystem: Ascorbate and aldarate metabolism

1. biotin-carboxyl-carrier-protein:carbon-dioxide ligase (ADP-forming)
   Holocarboxylase (biotin covalent bound to Lys residue of apoC) + ATP + Bicarbonate → ADP + Carboxybiotin-carboxyl-carrier protein + H+ + phosphate  (cytosol)
   Genes: SK7_RS14445 and SK7_RS16170 and unknown gene and SK7_RS14435
Subsystem: Biotin metabolism

1. Coproporphyrinogen Oxidase (O2 Required), EC 1.3.3.3
   Coproporphyrinogen III + 2 H+ + O2 → 2 CO2 + 2 H2O + Protoporphyrinogen IX  (cytosol)
   Genes: SK7_RS08195
Subsystem: Heme synthesis

1. Glucose-1-Phosphate Thymidylyltransferase, EC 2.7.7.24
   dTTP + D-Glucose 1-phosphate + H+ → dTDP-glucose(2-) + Diphosphate  (cytosol)
   Genes: SK7_RS14760
2. DTDPglucose 4, 6-Dehydratase, EC 4.2.1.46
   dTDP-glucose(2-) → dTDP-4-dehydro-6-deoxy-alpha-D-glucose(2-) + H2O  (cytosol)
   Genes: SK7_RS14750 or SK7_RS14690
Subsystem: Nucleotide sugar metabolism

1. L-Glutamate 5-Semialdehyde Dehydratase (Spontaneous)
   L-Glutamate 5-semialdehyde → 1-Pyrroline-5-carboxylate + H2O + H+  (cytosol)
2. ornithine carbamoyltransferase, EC 2.1.3.3
   Carbamoyl phosphate + Ornithine ⇌ L-citrulline + H+ + phosphate  (cytosol)
   Genes: 1157457.3.1039_21.peg
Subsystem: Urea cycle

1. B-galactosidase (Lactulose)
   H2O + Lactulose → D-Fructose + D-Galactose  (cytosol)
   Genes: 1157457.3.1131_13.peg or 1157457.3.1132_14.peg
Subsystem: Heparan sulfate degradation

1. Glutamyl-tRNA synthetase, EC 6.1.1.17
   ATP + L-glutamate + tRNA (Glu) → AMP + L-Glutamyl-tRNA(Glu) + Diphosphate  (cytosol)
   Genes: SK7_RS15865
Subsystem: tRNA Charging

1. Carboxylic Acid Dissociation, EC 4.2.1.1
   CO2 + H2O ⇌ H+ + Bicarbonate  (cytosol)
Subsystem: Miscellaneous

1. histidinol-phosphatase, EC 3.1.3.15
   H2O + L-Histidinol phosphate → L-Histidinol + phosphate  (cytosol)
   Genes: 1157457.3.264_11.peg
Subsystem: Histidine metabolism

1. Cystathionine Gamma-Lyase, EC 4.4.1.1
   H2O + selenomethionine ⇌ 2-Oxobutanoate + Methaneselenol + Ammonium  (cytosol)
   Genes: 1157457.3.2354.peg
Subsystem: Selenoamino acid metabolism

1. isochorismatase, EC 3.3.2.1
   H2O + Isochorismate → 2,3-Dihydro-2,3-dihydroxybenzoate + Pyruvate  (cytosol)
   Genes: SK7_RS08830 or SK7_RS14055
Subsystem: Biosynthesis of siderophore group nonribosomal peptides

1. Malonate decarboxylase, EC 4.1.1.89
   Malonate + H+ → Acetate + CO2  (cytosol)
   Genes: unknown genes and SK7_RS05065 and SK7_RS05055 and SK7_RS05060 and SK7_RS05070 and unknown gene
2. Peptide-methionine thioredoxin-disulfide S-oxidoreductase
   H2O + Peptide-L-methionine + Oxidized thioredoxin ⇌ Peptide-L-methionine (R)-S-oxide + Reduced thioredoxin  (cytosol)
   Genes: SK7_RS04325
Subsystem: Others

1. Inorganic Diphosphatase, EC 3.6.1.1
   H2O + Diphosphate → H+ + 2 phosphate  (cytosol)
   Genes: SK7_RS07125
Subsystem: Oxidative phosphorylation

1. RE1944, EC 2.3.1.65
   ATP + Lipoate ⇌ lipoyl-AMP(1-) + Diphosphate  (cytosol)
   Genes: SK7_RS15120
Subsystem: Lipoate metabolism

1. Superoxide Dismutase, EC 1.15.1.1
   2 H+ + 2 superoxide → Hydrogen peroxide + O2  (cytosol)
   Genes: SK7_RS14595
2. hydrogen peroxide reductase (thioredoxin), EC 1.11.1.7
   Hydrogen peroxide + Reduced thioredoxin → 2 H2O + Oxidized thioredoxin  (cytosol)
   Genes: SK7_RS13135
Subsystem: ROS detoxification

1. dTDP-4-dehydrorhamnose reductase, reversible, EC 1.1.1.133
   dTDP-4-dehydro-6-deoxy-L-mannose(2-) + H+ + NADPH ⇌ dTDP-L-rhamnose + NADP+  (cytosol)
   Genes: SK7_RS14745
Subsystem: Lipopolysaccharide biosynthesis

1. Thioredoxin reductase (EC 1.8.1.9)
   H+ + NADPH + Oxidized thioredoxin ⇌ NADP+ + Reduced thioredoxin  (cytosol)
   Genes: SK7_RS10080 or SK7_RS12600
Subsystem: Sulfur metabolism

1. ATP:(R)-Glycerate 3-Phosphotransferase Ec:2.7.1.31
   ATP + D-glycerate → 3-Phospho-D-glycerate + ADP + H+  (cytosol)
   Genes: SK7_RS16095 or SK7_RS08530
Subsystem: Unassigned